# One carbon pool by folate - Mucilaginibacter sp. PAMC 26640
KEGG pathway mup00670
Organism: Mucilaginibacter sp. PAMC 26640 (Prokaryotes > Bacteria > Bacteroidota > Mucilaginibacter)
Projected from a reference pathway through KEGG orthologs, so not all of it need apply to this organism.
Class: Metabolism > Metabolism of cofactors and vitamins

Cysteine biosynthesis, homocysteine + serine => cysteine (module M00338, complete in this genome):
1. L-Serine + L-Homocysteine => L-Cystathionine. L-Serine + L-Homocysteine <=> L-Cystathionine + H2O (R01290, EC 4.2.1.22). Catalysed by cystathionine beta-synthase: A0256_12210.
2. L-Cystathionine => L-Cysteine. L-Cystathionine + H2O <=> L-Cysteine + Ammonia + 2-Oxobutanoate (R01001, EC 4.4.1.1). Catalysed by cystathionine gamma-lyase: A0256_13815.

Methionine degradation (module M00035, partly present):
1. L-Methionine => S-Adenosyl-L-methionine. Orthophosphate + Diphosphate + S-Adenosyl-L-methionine <=> ATP + L-Methionine + H2O (R00177, EC 2.5.1.6). Catalysed by S-adenosylmethionine synthetase: A0256_06720.
2. S-Adenosyl-L-methionine => S-Adenosyl-L-homocysteine. Reaction R04858. No gene is listed for this step.
3. S-Adenosyl-L-homocysteine => L-Homocysteine. S-Adenosyl-L-homocysteine + H2O <=> Adenosine + L-Homocysteine (R00192, EC 3.13.2.1). Catalysed by adenosylhomocysteinase: A0256_09175.
4. L-Serine + L-Homocysteine => L-Cystathionine. Reaction R01290 (A0256_12210), as in step 1 of module M00338.

C1-unit interconversion, prokaryotes (module M00140, partly present):
1. Tetrahydrofolate <=> 5,10-Methylenetetrahydrofolate. 5,10-Methylenetetrahydrofolate + Glycine + H2O <=> Tetrahydrofolate + L-Serine (R00945, EC 2.1.2.1). Catalysed by glycine hydroxymethyltransferase: glyA (A0256_03665).
2. 5,10-Methylenetetrahydrofolate <=> 5,10-Methenyltetrahydrofolate. 5,10-Methylenetetrahydrofolate + NADP+ <=> 5,10-Methenyltetrahydrofolate + NADPH (R01220, EC 1.5.1.5). Catalysed by methylenetetrahydrofolate dehydrogenase (NADP+) / methenyltetrahydrofolate cyclohydrolase: A0256_16985.
3. 5,10-Methenyltetrahydrofolate <=> 10-Formyltetrahydrofolate. 5,10-Methenyltetrahydrofolate + H2O <=> 10-Formyltetrahydrofolate + H+ (R01655, EC 3.5.4.9). Catalysed by methylenetetrahydrofolate dehydrogenase (NADP+) / methenyltetrahydrofolate cyclohydrolase: A0256_16985.
4. 10-Formyltetrahydrofolate <=> Tetrahydrofolate. Reaction R00943. No gene is listed for this step.

Further reactions:
  5-Methyltetrahydrofolate <=> Tetrahydrofolate. 5-Methyltetrahydrofolate + L-Homocysteine <=> Tetrahydrofolate + L-Methionine (R00946, EC 2.1.1.13). Catalysed by 5-methyltetrahydrofolate--homocysteine methyltransferase: A0256_08020.
  Tetrahydrofolate <=> 5,10-Methylenetetrahydrofolate. [Protein]-S8-aminomethyldihydrolipoyllysine + Tetrahydrofolate <=> Dihydrolipoylprotein + 5,10-Methylenetetrahydrofolate + Ammonia (R04125, EC 2.1.2.10). Catalysed by glycine cleavage system T protein (aminomethyltransferase): A0256_06050.
  5,10-Methylenetetrahydrofolate <=> Dihydrofolate. dUMP + 5,10-Methylenetetrahydrofolate <=> Dihydrofolate + dTMP (R02101, EC 2.1.1.45). Catalysed by thymidylate synthase: A0256_11865.
  Dihydrofolate <=> Tetrahydrofolate. Tetrahydrofolate + NAD+ <=> Dihydrofolate + NADH + H+ (R00936, EC 1.5.1.3). Catalysed by dihydrofolate reductase: A0256_11850.
  Dihydrofolate <=> Tetrahydrofolate. Tetrahydrofolate + NADP+ <=> Dihydrofolate + NADPH + H+ (R00939, EC 1.5.1.3). Catalysed by dihydrofolate reductase: A0256_11850.
  5,10-Methylenetetrahydrofolate => 5-Methyltetrahydrofolate. 5-Methyltetrahydrofolate + NAD+ <=> 5,10-Methylenetetrahydrofolate + NADH + H+ (R07168, EC 1.5.1.54). Catalysed by methylenetetrahydrofolate reductase (NADH): A0256_08030.
  5,10-Methenyltetrahydrofolate => Folinic acid. Folinic acid <=> 5,10-Methenyltetrahydrofolate + H2O (R02300, EC 2.1.2.10). Catalysed by glycine cleavage system T protein (aminomethyltransferase): A0256_06050.
  5,10-Methenyltetrahydrofolate => Tetrahydrofolate. 5'-Phosphoribosylglycinamide + 5,10-Methenyltetrahydrofolate + H2O <=> 5'-Phosphoribosyl-N-formylglycinamide + Tetrahydrofolate (R04326, EC 2.1.2.2). Catalysed by phosphoribosylglycinamide formyltransferase 1: A0256_23965.
  10-Formyltetrahydrofolate => Tetrahydrofolate. 10-Formyltetrahydrofolate + H2O <=> Formate + Tetrahydrofolate (R00944, EC 3.5.1.10). Catalysed by formyltetrahydrofolate deformylase: A0256_10665.
  10-Formyltetrahydrofolate <=> Tetrahydrofolate. 10-Formyltetrahydrofolate + 5'-Phosphoribosylglycinamide <=> Tetrahydrofolate + 5'-Phosphoribosyl-N-formylglycinamide (R04325, EC 2.1.2.2). Catalysed by phosphoribosylglycinamide formyltransferase 1: A0256_23965.
  10-Formyltetrahydrofolate <=> Tetrahydrofolate. 10-Formyltetrahydrofolate + 1-(5'-Phosphoribosyl)-5-amino-4-imidazolecarboxamide <=> Tetrahydrofolate + 1-(5'-Phosphoribosyl)-5-formamido-4-imidazolecarboxamide (R04560, EC 2.1.2.3). Catalysed by phosphoribosylaminoimidazolecarboxamide formyltransferase / IMP cyclohydrolase: A0256_23955.
  Folate => Tetrahydrofolate. Tetrahydrofolate + 2 NAD+ <=> Folate + 2 NADH + 2 H+ (R00937, EC 1.5.1.3). Catalysed by dihydrofolate reductase: A0256_11850.
  Folate => Tetrahydrofolate. Tetrahydrofolate + 2 NADP+ <=> Folate + 2 NADPH + 2 H+ (R00940, EC 1.5.1.3). Catalysed by dihydrofolate reductase: A0256_11850.
  Folate <=> Dihydrofolate. Dihydrofolate + NAD+ <=> Folate + NADH + H+ (R02235, EC 1.5.1.3). Catalysed by dihydrofolate reductase: A0256_11850.
  Folate <=> Dihydrofolate. Dihydrofolate + NADP+ <=> Folate + NADPH + H+ (R02236, EC 1.5.1.3). Catalysed by dihydrofolate reductase: A0256_11850.

Other genes on the map:
  A0256_09150: glycine dehydrogenase (aminomethyl-transferring) [K00281; EC 1.4.4.2]
  A0256_10215: dihydrolipoyl dehydrogenase [K00382; EC 1.8.1.4]
  A0256_18430: dihydrolipoyl dehydrogenase [K00382; EC 1.8.1.4]
  A0256_05355: glycine cleavage system protein H [K02437]

Modules complete in this genome:
  Tetrahydrofolate biosynthesis, GTP => THF (M00126)
  Cysteine biosynthesis, homocysteine + serine => cysteine (M00338)
  Glycine cleavage system (M00621)
